One subsystem of 483.11 (emmamglass/ProbioticsAndWomensHealth), a genome-scale metabolic model of Neisseria cinerea: 65 reactions and 63 genes.
The model file names no subsystems; reactions are grouped by the subsystem or pathway that their identifiers have in BiGG, VMH, KEGG or MetaCyc, so a group may be only a fragment of its pathway.
Gene identifiers with a prefix, such as gps:C427_1952, appear to be sequence matches in KEGG and can belong to other species.

1. 3.6.4.9-RXN, EC 3.6.1.15, 3.6.1.3, 3.6.1.5
   H2O + ATP => ADP + Phosphate + H+  (cytosol)
   Genes: gps:C427_1952 or ncz:NCTC10294_00676 or ncz:NCTC10294_00947 or ncz:NCTC10294_00626 or ssg:Selsp_1416 or rub:GBA63_18945 or dra:DR_2453

2. 2'-Deoxyguanosine 5'-diphosphate:oxidized-thioredoxin, EC 1.17.4.1
   GDP + trdrd <=> dGDP + H2O + trdox  (cytosol)
   Genes: ncz:NCTC10294_00805 or ncz:NCTC10294_00804

3. Dgdp Phosphotransferase, EC 2.7.4.6
   ATP + dGDP <=> dGTP + ADP  (cytosol)
   Genes: ncz:NCTC10294_00820

4. 2'-Deoxyguanosine 5'-triphosphate diphosphohydrolase, EC 3.6.1.-, 3.6.1.19
   H2O + dGTP => PPi + 2 H+ + dGMP  (cytosol)
   Genes: gct:GC56T3_0826 or ncz:NCTC10294_00286

5. 2'-Deoxyguanosine 5'-monophosphate phosphohydrolase, EC 3.1.3.5
   dGMP + H2O => Deoxyguanosine + Phosphate  (cytosol)
   Genes: ncz:NCTC10294_00969 or pib:BBD41_29180 or vpn:A21D_00711 or bana:BARAN1_0251 or ncz:NCTC10294_01471

6. Dgmp Phosphotransferase, EC 2.7.4.12, 2.7.4.8
   ATP + H+ + dGMP <=> ADP + dGDP  (cytosol)
   Genes: btg:BTB_502p06140 or ncz:NCTC10294_01127

7. 2'-Deoxyadenosine 5'-diphosphate:oxidized-thioredoxin, EC 1.17.4.1
   ADP + trdrd <=> dADP + H2O + trdox  (cytosol)
   Genes: ncz:NCTC10294_00805 or ncz:NCTC10294_00804

8. Dadp Phosphotransferase, EC 2.7.4.6
   ATP + dADP <=> dATP + ADP  (cytosol)
   Genes: ncz:NCTC10294_00820

9. Atp:Damp Phosphotransferase, EC 2.7.4.11, 2.7.4.3
   ATP + H+ + dAMP <=> ADP + dADP  (cytosol)
   Genes: ncz:NCTC10294_00460

10. 5'-Nucleotidase, EC 3.1.3.5
   H2O + AMP => Adenosine + Phosphate  (cytosol)
   Genes: ncz:NCTC10294_00969 or pib:BBD41_29180 or vpn:A21D_00711 or bana:BARAN1_0251 or ncz:NCTC10294_01471

11. 2'-Deoxyadenosine 5'-monophosphate phosphohydrolase, EC 3.1.3.5
   dAMP + H2O => Deoxyadenosine + Phosphate  (cytosol)
   Genes: ncz:NCTC10294_00969 or pib:BBD41_29180 or vpn:A21D_00711 or bana:BARAN1_0251 or ncz:NCTC10294_01471

12. Sulfate Adenylyltransferase, EC 2.7.7.4
   APS + PPi => Sulfate + ATP  (cytosol)
   Genes: taz:TREAZ_1731 or brk:CWS35_01960 or sen:SACE_1473 or mee:DA075_27050 or pmob:HG718_01310 or sno:Snov_3279 or kna:B0W47_02390

13. Adenylylsulfate Kinase, EC 2.7.1.25
   ATP + APS <=> 3-phosphoadenylylsulfate + ADP + H+  (cytosol)
   Genes: taz:TREAZ_1731 or brk:CWS35_01960 or pmob:HG718_01310 or sno:Snov_3279 or kna:B0W47_02390

14. Adenylate Cyclase, Nucleus, EC 4.6.1.1
   ATP => cAMP + PPi + H+  (cytosol)
   Genes: oac:Oscil6304_5106 or arp:NIES39_E02730 or ncz:NCTC10294_01331 or metu:GNH96_15220 or pser:ABRG53_0221

15. Guanylate Cyclase, Nucleus, EC 4.6.1.1, 4.6.1.2
   GTP => cGMP + PPi + H+  (cytosol)
   Genes: oac:Oscil6304_5106 or arp:NIES39_E02730 or ncz:NCTC10294_01331 or metu:GNH96_15220 or pser:ABRG53_0221

16. ATP:IDP phosphotransferase, EC 2.7.4.6
   IDP + ATP <=> ITP + ADP  (cytosol)
   Genes: ncz:NCTC10294_00820

17. Inosine 5'-triphosphate pyrophosphohydrolase, EC 3.6.1.-, 3.6.1.19, 3.6.1.8
   H2O + ITP => PPi + 2 H+ + IMP  (cytosol)
   Genes: gct:GC56T3_0826 or ncz:NCTC10294_00286

18. 5'-AMP nucleotidase, EC 3.1.3.5, 3.1.3.99
   IMP + H2O <=> Inosine + Phosphate  (cytosol)
   Genes: ncz:NCTC10294_00969 or pib:BBD41_29180 or vpn:A21D_00711 or bana:BARAN1_0251 or ncz:NCTC10294_01471

19. IMP dehydrogenase, EC 1.1.1.205
   H2O + NAD + IMP <=> NADH + H+ + XMP  (cytosol)
   Genes: ncz:NCTC10294_00736

20. Gmp Synthetase, EC 6.3.4.1, 6.3.5.2
   NH3 + XMP + ATP => AMP + GMP + PPi + 3 H+  (cytosol)
   Genes: ncz:NCTC10294_01787 or lsz:JCM16776_0247

21. 5'-AMP nucleotidase, EC 3.1.3.5
   H2O + GMP <=> Guanosine + Phosphate  (cytosol)
   Genes: ncz:NCTC10294_00969 or pib:BBD41_29180 or vpn:A21D_00711 or bana:BARAN1_0251 or ncz:NCTC10294_01471

22. Guanylate Kinase, EC 2.7.4.8
   ATP + H+ + GMP <=> ADP + GDP  (cytosol)
   Genes: btg:BTB_502p06140 or ncz:NCTC10294_01127

23. GMP synthase, EC 6.3.5.2
   H2O + ATP + L-Glutamine + XMP => PPi + AMP + L-Glutamate + 3 H+ + GMP  (cytosol)
   Genes: ncz:NCTC10294_01787 or lsz:JCM16776_0247

24. Xanthosine 5'-Phosphate Phosphohydrolase, EC 3.1.3.5
   H2O + XMP => Xanthosine + Phosphate  (cytosol)
   Genes: ncz:NCTC10294_00969 or pib:BBD41_29180 or vpn:A21D_00711 or bana:BARAN1_0251 or ncz:NCTC10294_01471

25. ADENYLOSUCCINATE-SYNTHASE-RXN, EC 6.3.4.4
   GTP + L-Aspartate + IMP => Phosphate + GDP + 2 H+ + Adenylosuccinate  (cytosol)
   Genes: ncz:NCTC10294_00458

26. 6-N-(1,2-dicarboxyethyl)AMP AMP-lyase, EC 4.3.2.2
   Adenylosuccinate <=> AMP + Fumarate  (cytosol)
   Genes: bhm:D558_2621 or ncz:NCTC10294_01490

27. 6-N-(1,2-Dicarboxyethyl)Amp Amp-Lyase, EC 4.3.2.2
   SAICAR <=> AICAR + Fumarate  (cytosol)
   Genes: bhm:D558_2621 or ncz:NCTC10294_01490

28. 10-Formyltetrahydrofolate:5'-phosphoribosyl-5-amino-4-, EC 2.1.2.3
   10-Formyltetrahydrofolate + AICAR <=> FAICAR + Tetrahydrofolate  (cytosol)
   Genes: ncz:NCTC10294_01220

29. Phosphoribosylglycinamide Formyltransferase, EC 2.1.2.2
   10-Formyltetrahydrofolate + GAR <=> H+ + Tetrahydrofolate + N-Formyl-GAR  (cytosol)
   Genes: ncz:NCTC10294_01031

30. Phosphoribosylformylglycinamidine Synthase, EC 6.3.5.3
   N-Formyl-GAR + H2O + ATP + L-Glutamine => ADP + Phosphate + L-Glutamate + H+ + 5'-Phosphoribosylformylglycinamidine  (cytosol)
   Genes: ncz:NCTC10294_01454

31. Phosphoribosylformylglycinamidine Cyclo-Ligase, EC 6.3.3.1
   5'-Phosphoribosylformylglycinamidine + ATP <=> AIR + ADP + Phosphate + H+  (cytosol)
   Genes: ncz:NCTC10294_00691

32. 5-Amino-1-(5-Phospho-D-Ribosyl)Imidazole:Carbon-Dioxide Ligase (Adp-Forming), EC 6.3.4.18
   ATP + H2CO3 + AIR => 5-phosphoribosyl-5-carboxyaminoimidazole + ADP + Phosphate + 2 H+  (cytosol)
   Genes: ncz:NCTC10294_00791

33. IMP 1,2-hydrolase (decyclizing), EC 2.1.2.3, 3.5.4.10
   FAICAR => H2O + IMP  (cytosol)
   Genes: ncz:NCTC10294_01220

34. ATP:ADP phosphatransferase
   =>
   Genes: ncz:NCTC10294_00820 Closed in the default model.

35. Gdp Phosphotransferase, EC 2.7.4.6
   ATP + GDP <=> ADP + GTP  (cytosol)
   Genes: ncz:NCTC10294_00820

36. Atp:Didp Phosphotransferase, EC 2.7.4.6
   dIDP + ATP <=> dITP + ADP  (cytosol)
   Genes: ncz:NCTC10294_00820

37. 2'-Deoxyinosine-5'-triphosphate pyrophosphohydrolase, EC 3.6.1.-, 3.6.1.19
   H2O + dITP => dIMP + PPi + 2 H+  (cytosol)
   Genes: gct:GC56T3_0826 or ncz:NCTC10294_00286

38. APS:ATP adenylyltransferase, EC 2.7.7.53
   ATP + APS => Sulfate + H+ + AppppA  (cytosol)
   Genes: pfi:PFC_04760

39. Bis(5'-Nucleosyl)-Tetraphosphatase (Symmetrical), EC 3.6.1.41
   AppppA + H2O <=> 2 ADP  (cytosol)
   Genes: ncz:NCTC10294_00294

40. P1,P4-Bis(5'-Adenosyl)-Tetraphosphate Adenylohydrolase, EC 3.6.1.17, 3.6.1.61
   H2O + AppppA <=> ATP + AMP + H+  (cytosol)
   Genes: ttn:TTX_1445

41. ADP:ATP adenylyltransferase, EC 2.7.7.53
   ATP + ADP => Phosphate + H+ + AppppA  (cytosol)
   Genes: pfi:PFC_04760

42. Glutamine Ribosylpyrophosphate 5-Phosphate Amidotransferase, EC 2.4.2.14
   H2O + L-Glutamine + PRPP => 5-Phosphoribosylamine + PPi + L-Glutamate + H+  (cytosol)
   Genes: ncz:NCTC10294_00330 or metc:MTCT_0573

43. Phosphoribosylglycinamide Synthetase, EC 6.3.4.13
   ATP + Glycine + 5-Phosphoribosylamine => ADP + Phosphate + H+ + GAR  (cytosol)
   Genes: ncz:NCTC10294_01553

44. 5-carboxyamino-1-(5-phospho-D-ribosyl)imidazole carboxymutase, EC 5.4.99.18
   5'-Phosphoribosyl-4-carboxy-5-aminoimidazole => H+ + 5-phosphoribosyl-5-carboxyaminoimidazole  (cytosol)
   Genes: ncz:NCTC10294_00498

45. Diphosphate 5-Phospho-Alpha-D-Ribosyltransferase, EC 2.4.2.22, 2.4.2.7, 2.4.2.8
   PRPP + Guanine => PPi + H+ + GMP  (cytosol)
   Genes: syf:Synpcc7942_2454 or ncz:NCTC10294_01128 or ncz:NCTC10294_01367 or smd:Smed_1386

46. 1-(5'-Phosphoribosyl)-5-Amino-4-Imidazolecarboxamide:Pyrophosphate Phosphoribosyltransferase, EC 2.4.2.7
   5-Amino-4-imidazolecarboxyamide + PRPP => AICAR + PPi + H+  (cytosol)
   Genes: syf:Synpcc7942_2454 or ncz:NCTC10294_01128

47. Phosphoribosylaminoimidazole-Succinocarboxamide Synthetase, EC 6.3.2.6
   ATP + L-Aspartate + 5'-Phosphoribosyl-4-carboxy-5-aminoimidazole => ADP + Phosphate + 2 H+ + SAICAR  (cytosol)
   Genes: ncz:NCTC10294_00397

48. GTP diphosphohydrolase (diphosphate-forming), EC 3.6.1.19, 3.6.1.8
   H2O + GTP => PPi + 2 H+ + GMP  (cytosol)
   Genes: gct:GC56T3_0826 or ncz:NCTC10294_00286

49. Gtp Diphosphokinase, EC 2.7.6.5
   ATP + GTP <=> AMP + 2 H+ + Guanosine 5'-triphosphate,3'-diphosphate  (cytosol)
   Genes: ncz:NCTC10294_01205 or ncz:NCTC10294_01125

50. Guanosine-5'-Triphosphate,3'-Diphosphate Pyrophosphatase, EC 3.6.1.11, 3.6.1.40
   Guanosine 5'-triphosphate,3'-diphosphate + H2O => Guanosine 3',5'-bis(diphosphate) + Phosphate + H+  (cytosol)
   Genes: tav:G4V39_10830 or ncz:NCTC10294_00955 or tid:Thein_0147

51. Guanosine-3',5'-bis(diphosphate) 3'-pyrophosphohydrolase, EC 3.1.7.2
   H2O + Guanosine 3',5'-bis(diphosphate) => PPi + GDP  (cytosol)
   Genes: ncz:NCTC10294_01125

52. P1,P4-Bis(5'-nucleosyl)-tetraphosphate nucleotidohydrolase, EC 3.6.1.17
   XppppX + H2O => H+ + XMP + XTP  (cytosol)
   Genes: ttn:TTX_1445

53. XTP pyrophosphohydrolase, EC 3.6.1.-, 3.6.1.19, 3.6.1.66
   XTP + H2O => PPi + 2 H+ + XMP  (cytosol)
   Genes: gct:GC56T3_0826 or ncz:NCTC10294_00286

54. Bis(5'-Nucleosyl)-Tetraphosphatase (Asymmetrical), EC 3.6.1.17
   GppppG + H2O => GTP + H+ + GMP  (cytosol)
   Genes: ttn:TTX_1445

55. Xmp:Pyrophosphate Phosphoribosyltransferase, EC 2.4.2.22, 2.4.2.8
   XAN + PRPP => PPi + H+ + XMP  (cytosol)
   Genes: ncz:NCTC10294_01367 or smd:Smed_1386

56. Amp Phosphoribohydrolase, EC 3.2.2.4
   H2O + AMP <=> alpha-D-Ribose 5-phosphate + Adenine  (cytosol)
   Genes: pdag:4362423_00878

57. Adenine aminohydrolase, EC 3.5.4.2
   H2O + H+ + Adenine <=> HYXN + NH3  (cytosol)
   Genes: acin:CBP34_04590

58. Hypoxanthine Phosphoribosyltransferase, EC 2.4.2.8
   PRPP + HYXN => PPi + H+ + IMP  (cytosol)
   Genes: ncz:NCTC10294_01367

59. ADENPRIBOSYLTRAN-RXN, EC 2.4.2.7, 2.4.2.8
   PRPP + Adenine => PPi + AMP + H+  (cytosol)
   Genes: syf:Synpcc7942_2454 or ncz:NCTC10294_01128 or ncz:NCTC10294_01367

60. 2',3'-Cyclic GMP 3'-nucleotidohydrolase, EC 3.1.4.16
   2',3'-Cyclic GMP + H2O <=> Gp + H+  (cytosol)
   Genes: vpn:A21D_00711

61. 3'-nucleotidase (GMP), EC 3.1.3.6
   H2O + Gp => Phosphate + Guanosine  (cytosol)
   Genes: vpn:A21D_00711

62. 2',3'-Cyclic AMP 3'-nucleotidohydrolase, EC 3.1.4.16
   2',3'-Cyclic AMP + H2O <=> 3'-AMP + H+  (cytosol)
   Genes: vpn:A21D_00711

63. 3'-Adenosine monophosphate phosphohydrolase, EC 3.1.3.6
   H2O + 3'-AMP => Phosphate + Adenosine  (cytosol)
   Genes: vpn:A21D_00711

64. Adenylokinase, EC 2.7.4.3
   ATP + AMP + H+ <=> 2 ADP  (cytosol)
   Genes: ncz:NCTC10294_00460

65. Adp-Ribose Pyrophosphatase, EC 3.6.1.-, 3.6.1.13, 3.6.1.21
   ADPribose + H2O => AMP + 2 H+ + ribose-5-phosphate  (cytosol)
   Genes: ncz:NCTC10294_00778

Genes: ncz:NCTC10294_01787, lsz:JCM16776_0247, gps:C427_1952, ncz:NCTC10294_00676, ncz:NCTC10294_00947, ncz:NCTC10294_00626, ssg:Selsp_1416, rub:GBA63_18945, dra:DR_2453, ncz:NCTC10294_00805, ncz:NCTC10294_00804, ncz:NCTC10294_00969, pib:BBD41_29180, vpn:A21D_00711, bana:BARAN1_0251, ncz:NCTC10294_01471, ncz:NCTC10294_00691, taz:TREAZ_1731, brk:CWS35_01960, sen:SACE_1473, mee:DA075_27050, pmob:HG718_01310, sno:Snov_3279, kna:B0W47_02390, oac:Oscil6304_5106, arp:NIES39_E02730, ncz:NCTC10294_01331, metu:GNH96_15220, pser:ABRG53_0221, bhm:D558_2621, ncz:NCTC10294_01490, ncz:NCTC10294_00736, ncz:NCTC10294_00820, ncz:NCTC10294_00791, ncz:NCTC10294_00294, acin:CBP34_04590, pfi:PFC_04760, ncz:NCTC10294_00330, metc:MTCT_0573, ncz:NCTC10294_00498, ncz:NCTC10294_01454, ncz:NCTC10294_01031, syf:Synpcc7942_2454, ncz:NCTC10294_01128, ncz:NCTC10294_01367, smd:Smed_1386, btg:BTB_502p06140, ncz:NCTC10294_01127, ncz:NCTC10294_00458, ncz:NCTC10294_00397, tav:G4V39_10830, ncz:NCTC10294_00955, tid:Thein_0147, gct:GC56T3_0826, ncz:NCTC10294_00286, ncz:NCTC10294_01553, ncz:NCTC10294_01205, ncz:NCTC10294_01125, ttn:TTX_1445, pdag:4362423_00878, ncz:NCTC10294_00460, ncz:NCTC10294_00778, ncz:NCTC10294_01220

Subsystem: Purine metabolism